adenosylcobinamide-GDP salvage from cobinamide I in an organism or community that the file does not name
Subsystem of bin_126 (David-Lee86/min-com-choc), a genome-scale metabolic model of an organism or community that the file does not name. It holds 5 reactions and 1 gene.

- cob(II)inamide + a -> [corrinoid adenosyltranferase]-cob(II)inamide in the cytosol. RXN-19342, no gene assigned.
- a [reduced flavoprotein] + 2 [corrinoid adenosyltranferase]-cob(II)inamide -> an [oxidized flavoprotein] + 2 H+ + 2 [corrinoid adenosyltranferase]-cob(I)inamide in the cytosol. RXN-19338, no gene assigned.
- 2 ATP + 2 [corrinoid adenosyltranferase]-cob(I)inamide -> 2 adenosylcobinamide + 2 triphosphate + 2 a in the cytosol. RXN-19343, no gene assigned.
- adenosylcobinamide + ATP -> H+ + adenosyl-cobinamide phosphate + ADP in the cytosol. Adenosyl cobinamide kinase, encoded by bin_126_contig5_78909_79574_-.
- H+ + adenosyl-cobinamide phosphate + GTP -> adenosylcobinamide-GDP + diphosphate in the cytosol. Adenosyl cobinamide phosphate guanyltransferase, encoded by bin_126_contig5_78909_79574_-.